Geraniol degradation in Limosilactobacillus reuteri
Subsystem of Lactobacillus reuteri strain 111b (Tjmoutinho/Lactobacillus), a genome-scale metabolic model of Limosilactobacillus reuteri. It holds 4 reactions and 2 genes.
The model file names no subsystems; reactions are grouped by the subsystem or pathway that their identifiers have in BiGG, VMH, KEGG or MetaCyc, so a group may be only a fragment of its pathway.

reaction | equation | compartment | EC | gene rule | PMID
rxn07875 | H2O + NAD + Geranial ⇌ NADH + 2 H+ + Geranic acid | cytosol | 1.2.1.-, 1.2.1.86 | 1598_._333_._peg_._803 | -
rxn07876 | H2O + NAD + (R)-(+)-Citronellal ⇌ NADH + 2 H+ + Citronellate | cytosol | 1.2.1.- | 1598_._333_._peg_._803 | -
rxn07885 | H2O + NAD + (S)-(-)-Citronellal ⇌ NADH + 2 H+ + Citronellate | cytosol | 1.2.1.- | 1598_._333_._peg_._803 | -
3-hydroxy-5-methylhex-4-enoyl-CoA:NAD+ oxidoreductase | NAD + 3-Hydroxy-5-methylhex-4-enoyl-CoA ⇌ NADH + H+ + 5-Methyl-3-oxo-4-hexenoyl-CoA | cytosol | 1.1.1.35 | 1598_._333_._peg_._1473 | -

Genes: 1598_._333_._peg_._803, 1598_._333_._peg_._1473